Metabolic pathways - Pseudomonas multiresinivorans (part 9 of 10)
KEGG pathway pmui01100
Organism: Pseudomonas multiresinivorans (Prokaryotes > Bacteria > other Gammaproteobacteria > Pseudomonas)
Projected from a reference pathway through KEGG orthologs, so not all of it need apply to this organism.

Further reactions:
* 4-Methyl-2-oxopentanoate <=> L-Leucine. L-Leucine + H2O + NAD+ <=> 4-Methyl-2-oxopentanoate + Ammonia + NADH + H+ (R01088, EC 1.4.1.9). Catalysed by leucine dehydrogenase: G4G71_08750.
* Links Enzyme N6-(lipoyl)lysine + 4-Methyl-2-oxopentanoate and [Dihydrolipoyllysine-residue (2-methylpropanoyl)transferase] S-(3-methylbutanoyl)dihydrolipoyllysine. 4-Methyl-2-oxopentanoate + Enzyme N6-(lipoyl)lysine <=> [Dihydrolipoyllysine-residue (2-methylpropanoyl)transferase] S-(3-methylbutanoyl)dihydrolipoyllysine + CO2 (R01702, EC 1.2.4.4). Catalysed by 2-oxoisovalerate dehydrogenase E1 component subunit alpha: G4G71_15910; 2-oxoisovalerate dehydrogenase E1 component subunit beta: G4G71_15915.
* GDP-mannose <=> GDP-D-mannuronate. GDP-mannose + H2O + 2 NAD+ <=> GDP-D-mannuronate + 2 NADH + 2 H+ (R00880, EC 1.1.1.132). Catalysed by GDP-mannose 6-dehydrogenase: G4G71_08975.
* GDP-D-mannuronate <=> (beta-D-Mannuronate)n. GDP-D-mannuronate + (beta-D-Mannuronate)n <=> (beta-D-Mannuronate)n + GDP (R08692, EC 2.4.1.33). Catalysed by mannuronan synthase: G4G71_08970; mannuronan synthase: G4G71_08965.
* (beta-D-Mannuronate)n <=> (Alginate)n (R08693, EC 5.1.3.37). Catalysed by mannuronan 5-epimerase: G4G71_08950.
* (Alginate)n <=> Oligouronide with 4-deoxy-alpha-L-erythro-hex-4-enopyranuronosyl group (R03706, EC 4.2.2.3). Catalysed by poly(beta-D-mannuronate) lyase: G4G71_08940.
* L-Alanine <=> D-Alanine (R00401, EC 5.1.1.1). Catalysed by alanine racemase: alr (G4G71_04045), alr (G4G71_06035).
* Formate <=> CO2. Formate + NAD+ <=> H+ + CO2 + NADH (R00519, EC 1.17.1.9). Catalysed by formate dehydrogenase major subunit: fdnG (G4G71_06570), fdhF (G4G71_13015); formate dehydrogenase iron-sulfur subunit: fdxH (G4G71_06575), G4G71_13020; formate dehydrogenase subunit delta: G4G71_13010; formate dehydrogenase subunit gamma: G4G71_06580, G4G71_13025.
* L-Citrulline <=> L-Arginine. L-Arginine + H2O <=> L-Citrulline + Ammonia (R00552, EC 3.5.3.6). Catalysed by arginine deiminase: arcA (G4G71_04845).
* 4-Guanidinobutanamide <=> 4-Guanidinobutanoate. 4-Guanidinobutanamide + H2O <=> 4-Guanidinobutanoate + Ammonia (R03180, EC 3.5.1.4). Catalysed by amidase: G4G71_01075, G4G71_01895, G4G71_11835, G4G71_17705.
* 4-Guanidinobutanoate <=> 4-Aminobutanoate. 4-Guanidinobutanoate + H2O <=> 4-Aminobutanoate + Urea (R01990, EC 3.5.3.7). Catalysed by guanidinobutyrase: speB (G4G71_24285).
* L-Arginine <=> D-Arginine (R00567, EC 5.1.1.10). Catalysed by amino-acid racemase: G4G71_25330.
* 5-Guanidino-2-oxopentanoate <=> 4-Guanidinobutanal. 5-Guanidino-2-oxopentanoate <=> 4-Guanidinobutanal + CO2 (R03178, EC 4.1.1.75). Catalysed by 5-guanidino-2-oxopentanoate decarboxylase: G4G71_03195.
* 4-Guanidinobutanal <=> 4-Guanidinobutanoate. 4-Guanidinobutanal + NAD+ + H2O <=> 4-Guanidinobutanoate + NADH + H+ (R03177, EC 1.2.1.54). Catalysed by 4-guanidinobutyraldehyde dehydrogenase / NAD-dependent aldehyde dehydrogenase: G4G71_03995, G4G71_07100, G4G71_18480.
* L-Arginine <=> 5-Guanidino-2-oxopentanoate. L-Arginine + Pyruvate <=> 5-Guanidino-2-oxopentanoate + L-Alanine (R08197, EC 2.6.1.84). Catalysed by arginine:pyruvate transaminase: G4G71_03200.
* Indole <=> L-Tryptophan. L-Serine + Indole <=> L-Tryptophan + H2O (R00674, EC 4.2.1.20). Catalysed by tryptophan synthase alpha chain: G4G71_02555; tryptophan synthase beta chain: trpB.
* 3-Dehydroshikimate <=> Shikimate. Shikimate + PQQ <=> 3-Dehydroshikimate + PQQH2 (R02415, EC 1.1.5.8). Catalysed by quinate dehydrogenase (quinone): G4G71_15850.
* 3-Dehydroshikimate <=> Shikimate. Shikimate + NAD+ <=> 3-Dehydroshikimate + NADH + H+ (R06847, EC 1.1.1.24). Catalysed by quinate/shikimate dehydrogenase (NAD+): G4G71_15935.
* Pyridoxal phosphate <=> Pyridoxamine phosphate. Pyridoxamine phosphate + H2O + Oxygen <=> Pyridoxal phosphate + Ammonia + Hydrogen peroxide (R00277, EC 1.4.3.5). Catalysed by pyridoxamine 5'-phosphate oxidase: pdxH.
* Pyridoxamine phosphate <=> Pyridoxamine. ATP + Pyridoxamine <=> ADP + Pyridoxamine phosphate (R02493, EC 2.7.1.35). Catalysed by pyridoxine kinase: pdxY.
* D-Glucono-1,5-lactone <=> D-Glucose. D-Glucose + Quinone <=> D-Glucono-1,5-lactone + Hydroquinone (R00305, EC 1.1.5.9). Catalysed by glucose dehydrogenase: G4G71_00925.
* D-Gluconic acid <=> 6-Phospho-D-gluconate. ATP + D-Gluconic acid <=> ADP + 6-Phospho-D-gluconate (R01737, EC 2.7.1.12). Catalysed by gluconokinase: G4G71_16165.
* Tryptamine <=> Indole-3-acetaldehyde. Tryptamine + H2O + Oxygen <=> Indole-3-acetaldehyde + Ammonia + Hydrogen peroxide (R02173, EC 1.4.3.4). Catalysed by monoamine oxidase: G4G71_00510, G4G71_07715.
* Thymine <=> Thymidine. Thymidine + Orthophosphate <=> Thymine + 2-Deoxy-D-ribose 1-phosphate (R01570, EC 2.4.2.2). Catalysed by purine/pyrimidine-nucleoside phosphorylase: G4G71_12170.
* dTTP <=> dTMP. dTTP + H2O <=> dTMP + Diphosphate (R11323, EC 3.6.1.9, 3.6.1.-). Catalysed by nucleoside triphosphate diphosphatase: mazG; nucleoside triphosphate pyrophosphatase: G4G71_27180.
* dTMP <=> Thymine. dTMP + H2O <=> Thymine + 2-Deoxy-D-ribose 1-phosphate (R12956, EC 3.2.2.10). Catalysed by pyrimidine/purine-5'-nucleotide nucleosidase: G4G71_25565.
* Thymidine <=> dTMP. dTMP + H2O <=> Thymidine + Orthophosphate (R01569, EC 3.1.3.5). Catalysed by 5'-nucleotidase: G4G71_22685; 5'/3'-nucleotidase: surE.
* 7,8-Diaminononanoate <=> 8-Amino-7-(carboxyamino)nonanoate. 7,8-Diaminononanoate + CO2 <=> 8-Amino-7-(carboxyamino)nonanoate (R12933, EC 6.3.3.3). Catalysed by dethiobiotin synthetase: bioD.
* Pimeloyl-CoA <=> 6-Carboxyhex-2-enoyl-CoA. Pimeloyl-CoA + NAD+ <=> 6-Carboxyhex-2-enoyl-CoA + NADH + H+ (R05311, EC 1.3.1.62). Catalysed by pimeloyl-CoA dehydrogenase large subunit: G4G71_02455, G4G71_17065; pimeloyl-CoA dehydrogenase small subunit: G4G71_02460.
* 3-Hydroxypimeloyl-CoA <=> 3-Oxopimeloyl-CoA. 3-Hydroxypimeloyl-CoA + NAD+ <=> 3-Oxopimeloyl-CoA + NADH + H+ (R05305, EC 1.1.1.35). Catalysed by 3-hydroxyacyl-CoA dehydrogenase / enoyl-CoA hydratase / 3-hydroxybutyryl-CoA epimerase: G4G71_22750; 3-hydroxyacyl-CoA dehydrogenase / enoyl-CoA hydratase / 3-hydroxybutyryl-CoA epimerase / enoyl-CoA isomerase: fadB; 3-hydroxyacyl-CoA dehydrogenase: G4G71_02450, G4G71_12545.
* 3-Oxopimeloyl-CoA <=> Glutaryl-CoA. 3-Oxopimeloyl-CoA + CoA <=> Glutaryl-CoA + Acetyl-CoA (R05586, EC 2.3.1.16). Catalysed by acetyl-CoA acyltransferase: G4G71_12540, G4G71_11925, fadA, G4G71_24230.
* Biotin <=> Biotinyl-5'-AMP. ATP + Biotin <=> Diphosphate + Biotinyl-5'-AMP (R01074, EC 6.3.4.15). Catalysed by BirA family transcriptional regulator, biotin operon repressor / biotin---[acetyl-CoA-carboxylase] ligase: birA (G4G71_29450).
* Biotinyl-5'-AMP <=> Holo-[carboxylase]. Biotinyl-5'-AMP + Apo-[carboxylase] <=> AMP + Holo-[carboxylase] (R05145, EC 6.3.4.15). Catalysed by BirA family transcriptional regulator, biotin operon repressor / biotin---[acetyl-CoA-carboxylase] ligase: birA.
* (S)-Ureidoglycine <=> (S)-Ureidoglycolate. (S)-Ureidoglycine + H2O <=> (S)-Ureidoglycolate + Ammonia (R05554, EC 3.5.3.26). Catalysed by (S)-ureidoglycine aminohydrolase: G4G71_23585.
* (S)-Ureidoglycolate <=> Urea. (S)-Ureidoglycolate <=> Glyoxylate + Urea (R00776, EC 4.3.2.3). Catalysed by ureidoglycolate lyase: G4G71_19140.
* Urea <=> Urea-1-carboxylate. ATP + Urea + HCO3- <=> ADP + Orthophosphate + Urea-1-carboxylate (R00774, EC 6.3.4.6). Catalysed by urea/guanidine carboxylase: G4G71_26255.
* Urea-1-carboxylate <=> CO2. Urea-1-carboxylate + H2O <=> 2 CO2 + 2 Ammonia (R00005, EC 3.5.1.54). Catalysed by allophanate hydrolase: atzF (G4G71_26260).
* Urea <=> HCO3-. Urea + 2 H2O <=> HCO3- + 2 Ammonia (R13420, EC 3.5.1.5). Catalysed by urease subunit alpha: ureC (G4G71_06300); urease subunit beta: G4G71_06305; urease subunit gamma: G4G71_06315.
* HCO3- <=> CO2. HCO3- + H+ <=> CO2 + H2O (R10092, EC 4.2.1.1). Catalysed by carbonic anhydrase: G4G71_02160, can (G4G71_07725).
* alpha-Maltose 1-phosphate <=> Amylose. alpha-Maltose 1-phosphate + Amylose(n) <=> Orthophosphate + Amylose(n+2) (R09994, EC 2.4.99.16). Catalysed by starch synthase (maltosyl-transferring): G4G71_15630.
* Starch <=> Dextrin. Starch <=> Dextrin + Maltose (R02112, EC 3.2.1.1). Catalysed by maltose alpha-D-glucosyltransferase / alpha-amylase: treS (G4G71_15625).
* Maltodextrin <=> Maltose. Maltodextrin + H2O <=> Maltose (R11262, EC 3.2.1.1). Catalysed by maltose alpha-D-glucosyltransferase / alpha-amylase: treS.
* Maltose <=> alpha,alpha-Trehalose (R01557, EC 5.4.99.16). Catalysed by maltose alpha-D-glucosyltransferase / alpha-amylase: treS.
* Maltose <=> D-Glucose. Amylose + n D-Glucose <=> n Maltose (R05196, EC 2.4.1.25). Catalysed by 4-alpha-glucanotransferase: malQ.
* S-Adenosyl-L-homocysteine <=> S-Inosyl-L-homocysteine. S-Adenosyl-L-homocysteine + H2O <=> S-Inosyl-L-homocysteine + Ammonia (R00193, EC 3.5.4.28). Catalysed by 5-methylthioadenosine/S-adenosylhomocysteine deaminase: G4G71_21705.
* Tetrahydrobiopterin <=> 4a-Hydroxytetrahydrobiopterin. L-Phenylalanine + Tetrahydrobiopterin + Oxygen <=> L-Tyrosine + 4a-Hydroxytetrahydrobiopterin (R07211, EC 1.14.16.1). Catalysed by phenylalanine-4-hydroxylase: G4G71_24190.
* 4a-Hydroxytetrahydrobiopterin <=> Dihydrobiopterin. 4a-Hydroxytetrahydrobiopterin <=> Dihydrobiopterin + H2O (R04734, EC 4.2.1.96). Catalysed by 4a-hydroxytetrahydrobiopterin dehydratase: G4G71_24195.
* Tetrahydrobiopterin <=> 7,8-Dihydrobiopterin. Tetrahydrobiopterin + NADP+ <=> 7,8-Dihydrobiopterin + NADPH + H+ (R11765, EC 1.5.1.3). Catalysed by dihydrofolate reductase: G4G71_04765.
* L-Ornithine <=> L-Proline. L-Ornithine <=> L-Proline + Ammonia (R00671, EC 4.3.1.12). Catalysed by ornithine cyclodeaminase: G4G71_13415.
* O-Acetyl-L-serine <=> S-Sulfo-L-cysteine. O-Acetyl-L-serine + Thiosulfate <=> S-Sulfo-L-cysteine + Acetate (R03132, EC 2.5.1.144). Catalysed by S-sulfo-L-cysteine synthase (O-acetyl-L-serine-dependent): cysM (G4G71_21885).
* Naringenin <=> Naringenin 7-O-beta-D-glucoside. Naringenin 7-O-beta-D-glucoside + H2O <=> Naringenin + beta-D-Glucose (R13081, EC 3.2.1.21). Catalysed by beta-glucosidase: bglX.
* Tyramine <=> 4-Hydroxyphenylacetaldehyde. Tyramine + H2O + Oxygen <=> 4-Hydroxyphenylacetaldehyde + Ammonia + Hydrogen peroxide (R02382, EC 1.4.3.4). Catalysed by monoamine oxidase: G4G71_00510, G4G71_07715.
* (S)-4-Hydroxymandelonitrile <=> Dhurrin. Dhurrin + H2O <=> (S)-4-Hydroxymandelonitrile + beta-D-Glucose (R10035, EC 3.2.1.21). Catalysed by beta-glucosidase: bglX.
* Galactosylceramide <=> Sulfatide. Sulfatide + H2O <=> Galactosylceramide + Sulfate (R04856, EC 3.1.6.1). Catalysed by arylsulfatase: G4G71_12345, G4G71_12520, G4G71_13075, G4G71_14040, G4G71_18345.
* Reduced FMN <=> FMN. Reduced FMN + NADP+ <=> FMN + NADPH + H+ (R05706, EC 1.5.1.38). Catalysed by FMN reductase: msuE, ssuE.
* Reduced FMN <=> Dimethylbenzimidazole. Reduced FMN + Oxygen <=> Dimethylbenzimidazole + D-Erythrose 4-phosphate + H2O (R09083, EC 1.13.11.79). Catalysed by 5,6-dimethylbenzimidazole synthase: bluB (G4G71_10050).
* Reduced FMN <=> Prenylated FMNH2. Dimethylallyl phosphate + Reduced FMN <=> Prenylated FMNH2 + Orthophosphate (R11225, EC 2.5.1.129). Catalysed by flavin prenyltransferase: G4G71_28245.
* Methylamine <=> Formaldehyde. Methylamine + H2O + 2 Amicyanin <=> Formaldehyde + Ammonia + 2 Reduced amicyanin + 2 H+ (R00606, EC 1.4.9.1). Catalysed by quinohemoprotein amine dehydrogenase: peaA (G4G71_11895); methylamine dehydrogenase light chain: G4G71_16150; methylamine dehydrogenase heavy chain: G4G71_16135.
* Formaldehyde <=> Formate. Formaldehyde + NAD+ + H2O <=> Formate + NADH + H+ (R00604, EC 1.2.1.46). Catalysed by glutathione-independent formaldehyde dehydrogenase: fdhA (G4G71_03510), fdhA (G4G71_19635).
* S-(Hydroxymethyl)glutathione <=> S-Formylglutathione. S-(Hydroxymethyl)glutathione + NAD+ <=> S-Formylglutathione + NADH + H+ (R06983, EC 1.1.1.284). Catalysed by S-(hydroxymethyl)glutathione dehydrogenase / alcohol dehydrogenase: G4G71_17070, G4G71_24565.
* S-Formylglutathione <=> Formate. S-Formylglutathione + H2O <=> Formate + Glutathione (R00527, EC 3.1.2.12). Catalysed by S-formylglutathione hydrolase: fghA (G4G71_24560).
* 5,6,7,8-Tetrahydromethanopterin + Formaldehyde <=> 5,10-Methylenetetrahydromethanopterin. 5,6,7,8-Tetrahydromethanopterin + Formaldehyde <=> 5,10-Methylenetetrahydromethanopterin + H2O (R08058, EC 4.2.1.147). Catalysed by 5,6,7,8-tetrahydromethanopterin hydro-lyase: fae (G4G71_08165).
* Molybdoenzyme molybdenum cofactor <=> Guanylyl molybdenum cofactor. Molybdoenzyme molybdenum cofactor + GTP <=> Guanylyl molybdenum cofactor + Diphosphate (R11581, EC 2.7.7.77). Catalysed by molybdenum cofactor guanylyltransferase: mobA (G4G71_20380).
* Molybdoenzyme molybdenum cofactor <=> Cytidylyl molybdenum cofactor. Molybdoenzyme molybdenum cofactor + CTP <=> Cytidylyl molybdenum cofactor + Diphosphate (R11582, EC 2.7.7.76). Catalysed by molybdenum cofactor cytidylyltransferase: G4G71_06905.
* Dopamine <=> 3,4-Dihydroxyphenylacetaldehyde. Dopamine + H2O + Oxygen <=> 3,4-Dihydroxyphenylacetaldehyde + Ammonia + Hydrogen peroxide (R04300, EC 1.4.3.4). Catalysed by monoamine oxidase: G4G71_00510, G4G71_07715.
* 3-Methoxytyramine <=> 3-Methoxy-4-hydroxyphenylacetaldehyde. 3-Methoxytyramine + H2O + Oxygen <=> 3-Methoxy-4-hydroxyphenylacetaldehyde + Hydrogen peroxide + Ammonia (R04890, EC 1.4.3.4). Catalysed by monoamine oxidase: G4G71_00510, G4G71_07715.
* 5-Oxoproline <=> L-Glutamate. ATP + 5-Oxoproline + 2 H2O <=> ADP + Orthophosphate + L-Glutamate (R00251, EC 3.5.2.9). Catalysed by 5-oxoprolinase (ATP-hydrolysing) subunit A: G4G71_27350; 5-oxoprolinase (ATP-hydrolysing) subunit B: pxpB (G4G71_27345); 5-oxoprolinase (ATP-hydrolysing) subunit C: G4G71_27340.
* Propanoate <=> Propanoyl-CoA. ATP + Propanoate + CoA <=> ADP + Orthophosphate + Propanoyl-CoA (R00920, EC 6.2.1.13). Catalysed by acetate---CoA ligase (ADP-forming): G4G71_03190, G4G71_28695.
* Propanoate <=> Propanoyl-CoA. ATP + Propanoate + CoA <=> AMP + Diphosphate + Propanoyl-CoA (R00925, EC 6.2.1.1, 6.2.1.17). Catalysed by acetyl-CoA synthetase: acs, G4G71_11955; propionyl-CoA synthetase: G4G71_28015.
* Propanoate <=> Propanoyl phosphate. ATP + Propanoate <=> ADP + Propanoyl phosphate (R01353, EC 2.7.2.1). Catalysed by acetate kinase: G4G71_08515.
* myo-Inositol 4-phosphate <=> myo-Inositol. myo-Inositol 4-phosphate + H2O <=> myo-Inositol + Orthophosphate (R01186, EC 3.1.3.25). Catalysed by myo-inositol-1(or 4)-monophosphatase: G4G71_09355.
* Agmatine <=> N-Carbamoylputrescine. Agmatine + H2O <=> N-Carbamoylputrescine + Ammonia (R01416, EC 3.5.3.12). Catalysed by agmatine deiminase: aguA (G4G71_04405), aguA (G4G71_13320), G4G71_16340, G4G71_16355.
* N-Carbamoylputrescine <=> Putrescine. N-Carbamoylputrescine + H2O <=> Putrescine + CO2 + Ammonia (R01152, EC 3.5.1.53). Catalysed by N-carbamoylputrescine amidase: aguB (G4G71_16350).
* 4-Aminobutyraldehyde <=> 4-Aminobutanoate. 4-Aminobutyraldehyde + NADP+ + H2O <=> 4-Aminobutanoate + NADPH + H+ (R01986, EC 1.2.1.3). Catalysed by aldehyde dehydrogenase (NAD+): G4G71_03205.
* 4-Aminobutyraldehyde <=> 4-Aminobutanoate. 4-Aminobutyraldehyde + NAD+ + H2O <=> 4-Aminobutanoate + NADH + H+ (R02549, EC 1.2.1.19, 1.2.1.3, 1.2.1.-). Catalysed by aldehyde dehydrogenase (NAD+): G4G71_03205; aminobutyraldehyde dehydrogenase: G4G71_22805, G4G71_25105, G4G71_25130; 4-guanidinobutyraldehyde dehydrogenase / NAD-dependent aldehyde dehydrogenase: G4G71_03995, G4G71_07100, G4G71_18480.
* Putrescine <=> 4-Aminobutyraldehyde. Putrescine + Pyruvate <=> 4-Aminobutyraldehyde + L-Alanine (R08714, EC 2.6.1.113). Catalysed by putrescine---pyruvate transaminase: G4G71_03485, G4G71_04435.
* Spermidine <=> 1,3-Diaminopropane + 4-Aminobutyraldehyde. Spermidine + Oxygen + H2O <=> 1,3-Diaminopropane + 4-Aminobutyraldehyde + Hydrogen peroxide (R01914, EC 1.5.99.6). Catalysed by spermidine dehydrogenase: G4G71_25135.
* Spermidine <=> 1,3-Diaminopropane + 4-Aminobutyraldehyde. Spermidine + Acceptor + H2O <=> 1,3-Diaminopropane + 4-Aminobutyraldehyde + Reduced acceptor (R01915, EC 1.5.99.6). Catalysed by spermidine dehydrogenase: G4G71_25135.
* L-Noradrenaline <=> 3,4-Dihydroxymandelaldehyde. L-Noradrenaline + H2O + Oxygen <=> 3,4-Dihydroxymandelaldehyde + Ammonia + Hydrogen peroxide (R02532, EC 1.4.3.4). Catalysed by monoamine oxidase: G4G71_00510, G4G71_07715.
* 3,4-Dihydroxymandelaldehyde <=> L-Adrenaline. L-Adrenaline + H2O + Oxygen <=> 3,4-Dihydroxymandelaldehyde + Methylamine + Hydrogen peroxide (R02919, EC 1.4.3.4). Catalysed by monoamine oxidase: G4G71_00510, G4G71_07715.
* L-Metanephrine <=> 3-Methoxy-4-hydroxyphenylglycolaldehyde. L-Metanephrine + H2O + Oxygen <=> 3-Methoxy-4-hydroxyphenylglycolaldehyde + Hydrogen peroxide + Methylamine (R04894, EC 1.4.3.4). Catalysed by monoamine oxidase: G4G71_00510, G4G71_07715.
* 3,4-Dihydroxymandelaldehyde <=> 3,4-Dihydroxyphenylethyleneglycol. 3,4-Dihydroxyphenylethyleneglycol + NAD+ <=> 3,4-Dihydroxymandelaldehyde + NADH + H+ (R04880, EC 1.1.1.1). Catalysed by S-(hydroxymethyl)glutathione dehydrogenase / alcohol dehydrogenase: G4G71_17070, G4G71_24565; alcohol dehydrogenase, propanol-preferring: adhP.
* L-Normetanephrine <=> 3-Methoxy-4-hydroxyphenylglycolaldehyde. L-Normetanephrine + H2O + Oxygen <=> 3-Methoxy-4-hydroxyphenylglycolaldehyde + Ammonia + Hydrogen peroxide (R04893, EC 1.4.3.4). Catalysed by monoamine oxidase: G4G71_00510, G4G71_07715.
* Creatinine <=> Creatine. Creatinine + H2O <=> Creatine (R01884, EC 3.5.2.10). Catalysed by creatinine amidohydrolase: G4G71_14105.
* Creatinine <=> N-Methylhydantoin. Creatinine + H2O <=> N-Methylhydantoin + Ammonia (R02922, EC 3.5.4.21). Catalysed by cytosine/creatinine deaminase: codA.
* L-Glutamate 5-semialdehyde <=> L-Glutamate. L-Glutamate 5-semialdehyde + NAD+ + H2O <=> L-Glutamate + NADH + H+ (R00245, EC 1.2.1.88). Catalysed by RHH-type transcriptional regulator, proline utilization regulon repressor / proline dehydrogenase / delta 1-pyrroline-5-carboxylate dehydrogenase: putA.
* 3'-Phosphoadenylyl sulfate <=> Adenylyl sulfate. 3'-Phosphoadenylyl sulfate + H2O <=> Adenylyl sulfate + Orthophosphate (R00508, EC 3.1.3.7). Catalysed by 3'(2'), 5'-bisphosphate nucleotidase: cysQ (G4G71_00850).
* sn-Glycerol 3-phosphate <=> Glycerone phosphate. sn-Glycerol 3-phosphate + NAD+ <=> Glycerone phosphate + NADH + H+ (R00842, EC 1.1.1.94). Catalysed by glycerol-3-phosphate dehydrogenase (NAD(P)+): G4G71_23160.
* sn-Glycerol 3-phosphate <=> Glycerone phosphate. sn-Glycerol 3-phosphate + NADP+ <=> Glycerone phosphate + NADPH + H+ (R00844, EC 1.1.1.94). Catalysed by glycerol-3-phosphate dehydrogenase (NAD(P)+): G4G71_23160.
* sn-Glycerol 3-phosphate <=> Glycerol. ATP + Glycerol <=> ADP + sn-Glycerol 3-phosphate (R00847, EC 2.7.1.30). Catalysed by glycerol kinase: glpK (G4G71_25665).
* sn-Glycerol 3-phosphate <=> Glycerone phosphate. sn-Glycerol 3-phosphate + FAD <=> Glycerone phosphate + FADH2 (R00848, EC 1.1.5.3). Catalysed by glycerol-3-phosphate dehydrogenase: G4G71_20355, glpD (G4G71_25675).
* sn-Glycerol 3-phosphate <=> 1-Acyl-sn-glycerol 3-phosphate. Acyl phosphate + sn-Glycerol 3-phosphate <=> 1-Acyl-sn-glycerol 3-phosphate + Orthophosphate (R12241, EC 2.3.1.275). Catalysed by acyl phosphate:glycerol-3-phosphate acyltransferase: plsY (G4G71_29825).
* Acylglycerone phosphate <=> O-Alkylglycerone phosphate. Acylglycerone phosphate + Long-chain alcohol <=> O-Alkylglycerone phosphate + Long-chain acid anion (R04311, EC 2.5.1.26). Catalysed by alkyldihydroxyacetonephosphate synthase: G4G71_20360.
* 1,2-Diacyl-sn-glycerol <=> Phosphatidate. ATP + 1,2-Diacyl-sn-glycerol <=> ADP + Phosphatidate (R02240, EC 2.7.1.107). Catalysed by diacylglycerol kinase (ATP): G4G71_24460.
* 3-(Methylthio)propanoate <=> 1,2-Dihydroxy-5-(methylthio)pent-1-en-3-one. 1,2-Dihydroxy-5-(methylthio)pent-1-en-3-one + Oxygen <=> 3-(Methylthio)propanoate + Formate + CO (R07363, EC 1.13.11.53). Catalysed by 1,2-dihydroxy-3-keto-5-methylthiopentene dioxygenase: G4G71_22895.
* Ethanolamine <=> Acetaldehyde. Ethanolamine <=> Acetaldehyde + Ammonia (R00749, EC 4.3.1.7). Catalysed by ethanolamine ammonia-lyase large subunit: G4G71_19885, G4G71_28275; ethanolamine ammonia-lyase small subunit: G4G71_19890, G4G71_28280.
* CDP-diacylglycerol <=> Phosphatidylglycerophosphate. CDP-diacylglycerol + sn-Glycerol 3-phosphate <=> CMP + Phosphatidylglycerophosphate (R01801, EC 2.7.8.5). Catalysed by CDP-diacylglycerol---glycerol-3-phosphate 3-phosphatidyltransferase: pgsA (G4G71_14500).
* Cardiolipin <=> Phosphatidylglycerol. 2 Phosphatidylglycerol <=> Cardiolipin + Glycerol (R07390, EC 2.7.8.-). Catalysed by cardiolipin synthase A/B: cls (G4G71_01900), G4G71_08135, clsB (G4G71_15610).
* Cardiolipin <=> Phosphatidylglycerol. Phosphatidylglycerol + Phosphatidylethanolamine <=> Cardiolipin + Ethanolamine (R11062, EC 2.7.8.-). Catalysed by cardiolipin synthase C: family.
* D-Glucose 6-phosphate <=> D-Glucose. ATP + D-Glucose <=> ADP + D-Glucose 6-phosphate (R00299, EC 2.7.1.2). Catalysed by glucokinase: G4G71_23725.
* D-Glucose 6-phosphate <=> D-Fructose 6-phosphate (R00771, EC 5.3.1.9). Catalysed by glucose-6-phosphate isomerase: pgi.
* Glutathione <=> Cys-Gly. Glutathione + H2O <=> Cys-Gly + L-Glutamate (R00494, EC 3.4.19.13). Catalysed by gamma-glutamyltranspeptidase / glutathione hydrolase: ggt (G4G71_00825), G4G71_17005, ggt (G4G71_28130).
* Cys-Gly <=> Glycine + L-Cysteine. Cys-Gly + H2O <=> L-Cysteine + Glycine (R00899, EC 3.4.11.1, 3.4.11.2). Catalysed by leucyl aminopeptidase: G4G71_09295; aminopeptidase N: pepN (G4G71_20605).
* Glutathione <=> (5-L-Glutamyl)-L-amino acid. Glutathione + L-Amino acid <=> Cys-Gly + (5-L-Glutamyl)-L-amino acid (R01262, EC 2.3.2.2). Catalysed by gamma-glutamyltranspeptidase / glutathione hydrolase: ggt, G4G71_17005.
* Glutathione <=> R-S-Glutathione. RX + Glutathione <=> Halide + R-S-Glutathione (R03522, EC 2.5.1.18). Catalysed by glutathione S-transferase: G4G71_00215, G4G71_11855, G4G71_13440, gstA (G4G71_14070), G4G71_19255, G4G71_19315, G4G71_20410, G4G71_22960, G4G71_25735, G4G71_26795, G4G71_29120.
* R-S-Glutathione <=> R-S-Cysteinylglycine. R-S-Glutathione + H2O <=> R-S-Cysteinylglycine + L-Glutamate (R03916, EC 2.3.2.2). Catalysed by gamma-glutamyltranspeptidase / glutathione hydrolase: ggt, G4G71_17005.
* R-S-Cysteinylglycine <=> S-Substituted L-cysteine. R-S-Cysteinylglycine + H2O <=> S-Substituted L-cysteine + Glycine (R04951, EC 3.4.11.1, 3.4.11.2). Catalysed by leucyl aminopeptidase: G4G71_09295; aminopeptidase N: pepN.
* Glutathione disulfide <=> Glutathione. 2 Glutathione + NADP+ <=> Glutathione disulfide + NADPH + H+ (R00115, EC 1.8.1.7). Catalysed by glutathione reductase (NADPH): gorA (G4G71_14675).
* Glutathione <=> 5-Oxoproline + Cys-Gly. Glutathione <=> Cys-Gly + 5-Oxoproline (R11861, EC 4.3.2.7). Catalysed by glutathione-specific gamma-glutamylcyclotransferase: G4G71_01885.
* Glutathione disulfide <=> Glutathione. Hydrogen peroxide + 2 Glutathione <=> Glutathione disulfide + 2 H2O (R00274, EC 1.11.1.9). Catalysed by glutathione peroxidase: G4G71_08530, G4G71_10105, G4G71_19340.
* Nitroalkane <=> Nitrite. Ethylnitronate + Oxygen + Reduced FMN <=> Acetaldehyde + Nitrite + FMN + H2O (R00025, EC 1.13.12.16). Catalysed by nitronate monooxygenase: G4G71_13970, G4G71_29510.
* Peptide <=> L-Proline. Peptide + H2O <=> L-Proline + Peptide (R00135, EC 3.4.11.5). Catalysed by proline iminopeptidase: pip (G4G71_05260).
* (R)-Malate <=> Pyruvate. (R)-Malate + NAD+ <=> Pyruvate + CO2 + NADH + H+ (R00215, EC 1.1.1.83). Catalysed by tartrate dehydrogenase/decarboxylase / D-malate dehydrogenase: G4G71_25710.
* 4-Hydroxy-2-oxoglutarate <=> Glyoxylate. 4-Hydroxy-2-oxoglutarate <=> Pyruvate + Glyoxylate (R00470, EC 4.1.3.42). Catalysed by 2-dehydro-3-deoxyphosphogluconate aldolase / (4S)-4-hydroxy-2-oxoglutarate aldolase: G4G71_20815, G4G71_20950.
* L-Asparagine <=> L-Aspartate. L-Asparagine + H2O <=> L-Aspartate + Ammonia (R00485, EC 3.5.1.1). Catalysed by L-asparaginase: G4G71_15210.
* Nitrile <=> Ammonia. Nitrile + 2 H2O <=> Carboxylate + Ammonia (R00540, EC 3.5.5.1). Catalysed by nitrilase: G4G71_16505.
* L-Asparagine <=> L-Aspartate. ATP + L-Aspartate + L-Glutamine + H2O <=> AMP + Diphosphate + L-Asparagine + L-Glutamate (R00578, EC 6.3.5.4). Catalysed by asparagine synthase (glutamine-hydrolysing): G4G71_10855.
* ITP <=> IMP. ITP + H2O <=> IMP + Diphosphate (R00720, EC 3.6.1.66). Catalysed by XTP/dITP diphosphohydrolase: rdgB; nucleoside triphosphate diphosphatase: mazG.
* ITP <=> IDP. ATP + IDP <=> ADP + ITP (R00722, EC 2.7.4.6). Catalysed by nucleoside-diphosphate kinase: ndk.
* Ethanol <=> Acetaldehyde. Ethanol + NADP+ <=> Acetaldehyde + NADPH + H+ (R00746, EC 1.1.1.2). Catalysed by alcohol dehydrogenase (NADP+): G4G71_12430, G4G71_16485.
* Ethanol <=> Acetaldehyde. Ethanol + NAD+ <=> Acetaldehyde + NADH + H+ (R00754, EC 1.1.1.1). Catalysed by S-(hydroxymethyl)glutathione dehydrogenase / alcohol dehydrogenase: G4G71_17070, G4G71_24565; alcohol dehydrogenase, propanol-preferring: adhP; alcohol / (R,R)-butanediol / aldehyde dehydrogenase: G4G71_18465.
* ADP-ribose <=> D-Ribose 5-phosphate. ADP-ribose + H2O <=> AMP + D-Ribose 5-phosphate (R01054, EC 3.6.1.13, 3.6.1.-). Catalysed by ADP-ribose diphosphatase: G4G71_05800, G4G71_06545; ADP compounds hydrolase: nudE (G4G71_00855).
* O-Acetyl-L-homoserine <=> L-Homocysteine. O-Acetyl-L-homoserine + Hydrogen sulfide <=> L-Homocysteine + Acetate (R01287, EC 2.5.1.49). Catalysed by O-acetylhomoserine (thiol)-lyase: G4G71_05555.
* 2-Oxosuccinamate <=> Oxaloacetate. 2-Oxosuccinamate + H2O <=> Oxaloacetate + Ammonia (R00348, EC 3.5.1.3). Catalysed by omega-amidase: G4G71_09460.
* Acyl-[acyl-carrier protein] <=> trans-2,3-Dehydroacyl-[acyl-carrier protein]. Acyl-[acyl-carrier protein] + NADP+ <=> trans-2,3-Dehydroacyl-[acyl-carrier protein] + NADPH + H+ (R01404, EC 1.3.1.10). Catalysed by enoyl-[acyl-carrier protein] reductase I: G4G71_11275.
* 5-Methylcytosine <=> Thymine. 5-Methylcytosine + H2O <=> Thymine + Ammonia (R01411, EC 3.5.4.1). Catalysed by cytosine/creatinine deaminase: codA.
* Cob(I)alamin <=> Cobamide coenzyme. ATP + Cob(I)alamin <=> Triphosphate + Cobamide coenzyme (R01492, EC 2.5.1.17). Catalysed by cob(I)alamin adenosyltransferase: G4G71_26785; cob(I)alamin adenosyltransferase: cobO.
* 2-Amino-2-deoxy-D-gluconate <=> 2-Dehydro-3-deoxy-D-gluconate. 2-Amino-2-deoxy-D-gluconate <=> 2-Dehydro-3-deoxy-D-gluconate + Ammonia (R01544, EC 4.3.1.9). Catalysed by glucosaminate ammonia-lyase: trxB (G4G71_08585).
* Deoxycytidine <=> dCMP. dCMP + H2O <=> Deoxycytidine + Orthophosphate (R01664, EC 3.1.3.5). Catalysed by 5'-nucleotidase: G4G71_22685; 5'/3'-nucleotidase: surE.
* Pyridoxal <=> Pyridoxamine. Pyridoxamine + H2O + Oxygen <=> Pyridoxal + Ammonia + Hydrogen peroxide (R01710, EC 1.4.3.5). Catalysed by pyridoxamine 5'-phosphate oxidase: pdxH.
* Pyridoxal <=> Pyridoxine. Pyridoxine + Oxygen <=> Pyridoxal + Hydrogen peroxide (R01711, EC 1.4.3.5). Catalysed by pyridoxamine 5'-phosphate oxidase: pdxH.
* (R)-S-Lactoylglutathione <=> (R)-Lactate. (R)-S-Lactoylglutathione + H2O <=> Glutathione + (R)-Lactate (R01736, EC 3.1.2.6). Catalysed by hydroxyacylglutathione hydrolase: G4G71_08495, gloB (G4G71_11310).
* 2-Keto-D-gluconic acid <=> D-Gluconic acid. D-Gluconic acid + NADP+ <=> 2-Keto-D-gluconic acid + NADPH + H+ (R01739, EC 1.1.1.215). Catalysed by glyoxylate/hydroxypyruvate/2-ketogluconate reductase: G4G71_08860.
* 2-Keto-D-gluconic acid <=> D-Gluconic acid. D-Gluconic acid + FAD <=> 2-Keto-D-gluconic acid + FADH2 (R01741, EC 1.1.99.3). Catalysed by gluconate 2-dehydrogenase alpha chain: G4G71_18010; gluconate 2-dehydrogenase gamma chain: G4G71_18005.
* O-Acetyl-L-homoserine <=> L-Homoserine. Acetyl-CoA + L-Homoserine <=> CoA + O-Acetyl-L-homoserine (R01776, EC 2.3.1.31). Catalysed by homoserine O-acetyltransferase/O-succinyltransferase: G4G71_00660.
* Quinate <=> 3-Dehydroquinate. Quinate + NAD+ <=> 3-Dehydroquinate + NADH + H+ (R01872, EC 1.1.1.24). Catalysed by quinate/shikimate dehydrogenase (NAD+): G4G71_15935.
